4A10 (sirno/niche_expansion_data): Folate Metabolism
Organism: an organism or community that the file does not name
16 reactions and 16 genes.
The model file names no subsystems; reactions are grouped by the subsystem or pathway that their identifiers have in BiGG, VMH, KEGG or MetaCyc, so a group may be only a fragment of its pathway.

- 7,8-Dihydrofolate + NADP+ <=> NADPH + Folate in the cytosol. Dihydrofolate reductase, encoded by SEED_fig_1060_7_peg_1403.
- Glycolaldehyde + H2O + NAD+ => Glycolate + 2 H+ + NADH in the cytosol. Glycolaldehyde dehydrogenase (EC 1.2.1.21), encoded by SEED_fig_1060_7_peg_3154.
- ATP + 2 Amino 4 hydroxy 6 hydroxymethyl 7 8 dihydropteridine => AMP + H+ + 2 Amino 4 hydroxy 6 hydroxymethyl 7 8 dihydropteridine diphosphate C7H8N5O8P2 in the cytosol. 2-amino-4-hydroxy-6-hydroxymethyldihydropteridine diphosphokinase, encoded by SEED_fig_1060_7_peg_183.
- 4-Aminobenzoate + 2 Amino 4 hydroxy 6 hydroxymethyl 7 8 dihydropteridine diphosphate C7H8N5O8P2 => Dihydropteroate + Diphosphate in the cytosol. Dihydropteroate synthase (EC 2.5.1.15), encoded by SEED_fig_1060_7_peg_183 or SEED_fig_1060_7_peg_2364.
- 5-Formyltetrahydrofolate + H+ => H2O + 5,10-Methenyltetrahydrofolate in the cytosol. Aminomethyltransferase (EC 2.1.2.10), encoded by SEED_fig_1060_7_peg_1470 or SEED_fig_1060_7_peg_3302.
- H2O + 5,10-Methenyltetrahydrofolate <=> 10-Formyltetrahydrofolate + H+ in the cytosol. Methenyltetrahydrofolate cyclohydrolase (EC 3.5.4.9), encoded by SEED_fig_1060_7_peg_2126 or SEED_fig_1060_7_peg_2128.
- 10-Formyltetrahydrofolate + H2O => Formate + H+ + 5,6,7,8-Tetrahydrofolate in the cytosol. Formyltetrahydrofolate deformylase (EC 3.5.1.10), encoded by SEED_fig_1060_7_peg_1948 or SEED_fig_1060_7_peg_402.
- ATP + Formate + 5,6,7,8-Tetrahydrofolate => 10-Formyltetrahydrofolate + ADP + Phosphate in the cytosol. Formate-tetrahydrofolate ligase (EC 6.3.4.3), encoded by SEED_fig_1060_7_peg_2128.
- Glycine + NAD+ + 5,6,7,8-Tetrahydrofolate => CO2 + 5,10-Methylenetetrahydrofolate + NADH + Ammonium in the cytosol. Glycine Cleavage System (EC 2.1.2.10), encoded by SEED_fig_1060_7_peg_1470 or SEED_fig_1060_7_peg_2066 or (SEED_fig_1060_7_peg_1470 and SEED_fig_1060_7_peg_2066) or (SEED_fig_1060_7_peg_2064 and SEED_fig_1060_7_peg_2066) or (SEED_fig_1060_7_peg_2065 and SEED_fig_1060_7_peg_2066) or (SEED_fig_1060_7_peg_1470 and SEED_fig_1060_7_peg_2065 and SEED_fig_1060_7_peg_2066).
- 5,10-Methylenetetrahydrofolate + NADP+ <=> 5,10-Methenyltetrahydrofolate + NADPH in the cytosol. Methylenetetrahydrofolate dehydrogenase (NADP) (EC 1.5.1.5), encoded by SEED_fig_1060_7_peg_2126.
- H2O + 5,10-Methenyltetrahydrofolate => 5-Formyltetrahydrofolate + H+ in the cytosol. Tetrahydrofolate aminomethyltransferase (EC 2.1.2.10), encoded by SEED_fig_1060_7_peg_1348.
- 5-Formyltetrahydrofolate + ATP => ADP + 5,10-Methenyltetrahydrofolate + Phosphate in the cytosol. 5 formethyltetrahydrofolate cyclo ligase (EC 6.3.3.2), encoded by SEED_fig_1060_7_peg_3302.
- 5-Formyltetrahydrofolate + L-Glutamate + H+ => 5,6,7,8-Tetrahydrofolate + N-Formyl-L-glutamate in the cytosol. 5-Formyltetrahydrofolate (EC 2.1.2.5), no gene assigned.
- 5,10-Methylenetetrahydrofolate + NAD+ => 5,10-Methenyltetrahydrofolate + NADH in the cytosol. Methylenetetrahydrofolate dehydrogenase  NAD (EC 1.5.1.15), encoded by SEED_fig_1060_7_peg_1684.
- 2 H+ + 5,10-Methylenetetrahydrofolate + NADH => 5-Methyltetrahydrofolate + NAD+ in the cytosol. 5,10-methylenetetrahydrofolate reductase (NADH) (EC 1.5.1.20), encoded by SEED_fig_1060_7_peg_1365.
- H+ + 5,10-Methylenetetrahydrofolate + NADH => 5-Methyltetrahydrofolate + NAD+ in the cytosol. 5,10-methylenetetrahydrofolate reductase (NADH) (EC 1.5.1.20), encoded by SEED_fig_1060_7_peg_1365.